Methionine and cysteine metabolism in Escherichia coli KTE68
Subsystem of AGORA2 Escherichia coli KTE68, a genome-scale metabolic model of Escherichia coli KTE68, version 2.01. It holds 30 reactions and 40 genes.

- L-homoserine + Succinyl-CoA => CoA + O-Succinyl-L-homoserine in the cytosol. homoserine O-succinyltransferase (EC 2.3.1.46), encoded by 1182675.3.4768.peg.
- L-cysteine + O-Succinyl-L-homoserine <=> L-cystathionine + H+ + Succinate in the cytosol. O-succinylhomoserine lyase reversible (EC 4.2.99.9), encoded by WP_001309892.1 or A1U9_RS00325.
- L-cystathionine + H2O => L-homocysteine + Ammonium + Pyruvate in the cytosol. cystathionine b-lyase (EC 4.4.1.8), encoded by 1182675.3.1884_12.peg.
- S-Adenosyl-L-homocysteine + H2O <=> Adenosine + L-homocysteine in the cytosol. Adenosylhomocysteinase (EC 3.3.1.1), encoded by WP_001007148.1.
- L-homocysteine + L-serine => L-cystathionine + H2O in the cytosol. Cystathionine Beta-Synthase (EC 4.2.1.22), encoded by 1182675.3.2833_5.peg or 1182675.3.2839_5.peg.
- 5-Methyltetrahydrofolate + L-homocysteine => H+ + L-methionine + 5,6,7,8-Tetrahydrofolate in the cytosol. Methionine Synthase (EC 2.1.1.13), encoded by 1182675.3.4774.peg.
- ATP + H2O + L-methionine => S-Adenosyl-L-methionine + phosphate + Diphosphate in the cytosol. Methionine Adenosyltransferase (EC 2.5.1.6), encoded by A1U9_RS05945 or A1U9_RS29940.
- 5 Methyltetrahydropteroyltri L glutamate + S-Adenosyl-L-homocysteine + H+ <=> S-Adenosyl-L-methionine + Tetrahydropteroyltri L glutamate in the cytosol. Methyltransferase (EC 2.1.1.-), encoded by A1U9_RS00855 or WP_000153949.1.
- S-Adenosyl-L-methionine + (S)-Coclaurine <=> S-Adenosyl-L-homocysteine + H+ + (S)-N-Methylcoclaurine in the cytosol. S-adenosyl-L-methionine:(S)-coclaurine-N-methyltransferase, encoded by A1U9_RS13725 or WP_001286583.1.
- S-Adenosyl-L-homocysteine + H2O <=> Adenine + S-Ribosyl-L-homocysteine in the cytosol. S-adenosylhomocysteine nucleosidase reversible (EC 3.2.2.9), encoded by A1U9_RS17180 and A1U9_RS17180.
- S-Ribosyl-L-homocysteine => 4,5-dihydroxy-2,3-pentanedione + L-homocysteine in the cytosol. S-ribosylhomocysteine cleavage enzyme (EC 4.4.1.21), encoded by WP_001130211.1 or A1U9_RS07310.
- 5 Methyltetrahydropteroyltri L glutamate + L-homocysteine => L-methionine + Tetrahydropteroyltri L glutamate in the cytosol. 5 methyltetrahydropteroyltriglutamate homocysteine S methyltransferase (EC 2.1.1.14), encoded by 1182675.3.4491_18.peg.
- H2O + L-methionine => 2-Oxobutanoate + Methanethiol + Ammonium in the cytosol. methionine g lyase (EC 4.4.1.11), encoded by A1U9_RS11660.
- H2O + O-Succinyl-L-homoserine <=> 2-Oxobutanoate + H+ + Ammonium + Succinate in the cytosol. O-succinylhomoserine lyase (elimination), reversible (EC 4.2.99.9), encoded by WP_001309892.1 or A1U9_RS00325.
- L-methionine <=> 2-Aminobut-2-enoate + Methanethiol in the cytosol. L-methionine methanethiol-lyase, encoded by A1U9_RS11660.
- L-Methionine Sulfoxide + Reduced thioredoxin <=> H2O + L-methionine + Oxidized thioredoxin in the cytosol. L-methionine-S-oxide reductase, reversible (EC 1.8.4.13, 1.8.4.14), encoded by A1U9_RS19120.
- O-Acetyl-L-serine + Reduced thioredoxin + thiosulfate(2-) <=> Acetate + L-cysteine + H+ + Sulfite + Oxidized thioredoxin in the cytosol. cysteine synthase (Thiosulfate) (EC 2.5.1.47), encoded by A1U9_RS08590.
- L-cysteine + H2O => Hydrogen sulfide + Ammonium + Pyruvate in the cytosol. Cysteine Desulfhydrase (EC 4.4.1.1), encoded by A1U9_RS05240.
- O-Acetyl-L-serine + Hydrogen sulfide => Acetate + L-cysteine + H+ in the cytosol. cysteine synthase (EC 2.5.1.47), encoded by 1182675.3.2833_5.peg or 1182675.3.2839_5.peg.
- 2-Oxoglutarate + L-cysteine <=> L-glutamate + 3-mercaptopyruvate in the cytosol. Cysteine Transaminase (EC 2.6.1.1, 2.6.1.3), encoded by WP_000612044.1.
- 2-keto-4-methylthiobutyrate + L-glutamate => 2-Oxoglutarate + L-methionine in the cytosol. 2-keto-4-methylthiobutyrate transamination (EC 2.6.1.5, 2.6.1.57), encoded by A1U9_RS23610.
- 3-mercaptopyruvate + Sulfite => Pyruvate + thiosulfate(2-) in the cytosol. 3-Mercaptopyruvate:Cyanide Sulfurtransferase (EC 2.8.1.2), encoded by WP_000951213.1 or A1U9_RS22525.
- 3-Sulfolactate <=> H+ + Pyruvate + Sulfite in the cytosol. 3-sulfolactate bisulfite-lyase, encoded by WP_001237796.1 or A1U9_RS12980.
- 3-Mercaptolactate + NAD+ <=> H+ + 3-mercaptopyruvate + NADH in the cytosol. 3-Mercaptolactate:NAD+ Oxidoreductase (EC 1.1.1.27), encoded by A1U9_RS01980.
- hydrogen cyanide + 3-mercaptopyruvate => H+ + Pyruvate + thiocyanate in the cytosol. 3-Mercaptopyruvate Sulfurtransferase (EC 2.8.1.2), encoded by A1U9_RS22525 or WP_000951213.1.
- O-Acetyl-L-homoserine + L-cysteine => Acetate + L-cystathionine + H+ in the cytosol. O-Acetyl-L-homoserine succinate-lyase (adding cysteine) (EC 2.5.1.48), encoded by 1182675.3.4609.peg.
- 3 S-Adenosyl-L-methionine <=> 3 5-Methylthioadenosine + 4 H+ + Nicotianamine in the cytosol. S-adenosyl-L-methionine:S-adenosyl-L-methionine 3-amino-3-carboxypropyltransferase, encoded by A1U9_RS08590.
- Phosphoadenosine phosphosulfate + Reduced thioredoxin => 2 H+ + adenosine 3,5-bismonophosphate(4-) + Sulfite + Oxidized thioredoxin in the cytosol. RE3009C, encoded by (A1U9_RS06945 and unknown gene) or (WP_000526517.1 or WP_000534641.1 or WP_000213028.1).
- Acetyl-CoA + L-serine => O-Acetyl-L-serine + CoA in the cytosol. Serine acetyltransferase (EC 2.3.1.30), encoded by 1182675.3.152_4.peg or 1182675.3.4269_1.peg.
- L-serine => Ammonium + Pyruvate in the cytosol. L-Serine Ammonia-Lyase Ec:4.3.1.17, encoded by WP_000622115.1 or ((A1U9_RS12170 or A1U9_RS06770 or A1U9_RS04490) and (A1U9_RS06770 or A1U9_RS04490 or A1U9_RS12170)).